De Novo Triacylglycerol Biosynthesis TG(16:0/18:0/18:2(9Z,12Z)) (SMP0089188, PW090208)

Organism: Rattus norvegicus
Category: Metabolite Pathway / Metabolic
Propagated by homology from SMP0015914

Summary
A triglyceride (TG, triacylglycerol, TAG, or triacylglyceride) is an ester derived from glycerol and three fatty acids. Triglycerides are the main constituents of body fat in humans and other animals, as well as vegetable fat. They are also present in the blood to enable the bidirectional transference of adipose fat and blood glucose from the liver, and are a major component of human skin oils (Wikipedia). De novo biosynthesis of triglycerides is also known as the phosphatidic acid pathway, and it is mainly associated with the liver and adipose tissue. All membrane-localized enzymes are coloured dark green in the image. First, dihydroxyacetone phosphate (or glycerone phosphate) from glycolysis is used by the cytosolic enzyme glycerol-3-phosphate dehydrogenase [NAD(+)] to synthesize sn-glycerol 3-phosphate. Second, the mitochondrial outer membrane enzyme glycerol-3-phosphate acyltransferase esterifies an acyl-group to the sn-1 position of sn-glycerol 3-phosphate to form 1-acyl-sn-glycerol 3-phosphate (lysophosphatidic acid or LPA). The next three steps are localized to the endoplasmic reticulum membrane. The enzyme 1-acyl-sn-glycerol-3-phosphate acyltransferase converts LPA into phosphatidic acid (1,2-diacyl-sn-glycerol 3-phosphate) by esterifying an acyl-group to the sn-2 position of the glycerol backbone. Next, magnesium-dependent phosphatidate phosphatase catalyzes the conversion of phosphatidic acid into diacylglycerol. Last, the enzyme diacylglycerol O-acyltransferase synthesizes triacylglycerol from diacylglycerol and a fatty acyl-CoA.

Proteins
Glycerol-3-phosphate dehydrogenase [NAD(+)] (Gpd1l, D3ZAP9); Glycerol-3-phosphate acyltransferase 2, mitochondrial (Gpat2, D3ZI76); 1-acylglycerol-3-phosphate O-acyltransferase 1; Lipin 2; Diacylglycerol O-acyltransferase 1 (Dgat1, Q9ERM3)

Metabolites
Coenzyme A; DG(16:0/18:0/0:0); Dihydroxyacetone phosphate; Glycerol 3-phosphate; Hydrogen Ion; LPA(16:0/0:0); Linoleoyl-CoA; NAD; NADH; PA(16:0/18:0); Palmityl-CoA; Phosphate; Stearoyl-CoA; TG(16:0/18:0/18:2(9Z,12Z))[iso6]; Water

Reactions and transport
1. NADH + Dihydroxyacetone phosphate + Hydrogen Ion => NAD + Glycerol 3-phosphate; enzyme: Glycerol-3-phosphate dehydrogenase [NAD(+)], cytoplasmic (Gpd1l)
2. Palmityl-CoA + Glycerol 3-phosphate => Coenzyme A + LPA(16:0/0:0); enzyme: Glycerol-3-phosphate acyltransferase 2, mitochondrial (Gpat2)
3. Transport: LPA(16:0/0:0) [Mitochondrial Outer Membrane] => LPA(16:0/0:0) [Endoplasmic Reticulum Membrane]
4. Stearoyl-CoA + LPA(16:0/0:0) => Coenzyme A + PA(16:0/18:0); enzyme: 1-acylglycerol-3-phosphate O-acyltransferase 1
5. Water + PA(16:0/18:0) => DG(16:0/18:0/0:0) + Phosphate; enzyme: Lipin 2
6. Linoleoyl-CoA + DG(16:0/18:0/0:0) => Coenzyme A + TG(16:0/18:0/18:2(9Z,12Z))[iso6]; enzyme: Diacylglycerol O-acyltransferase (Dgat1)

Linked pathways
Glycolysis via Dihydroxyacetone phosphate

References
PMID 15057822, PMID 22673903